ftinit_iMiceBrain_prerefined (BaloniLab/iMiceBrain): Methionine and cysteine metabolism
Organism: Mus musculus
33 reactions and 32 genes.

1. 2-Aminoacrylate sulfotransferase (2AMACSULT)
   2-Aminoacrylic Acid + Nicotinamide Adenine Dinucleotide Phosphate - Reduced + 3'-Phosphoadenylyl Sulfate => L-Cysteic Acid + Nicotinamide Adenine Dinucleotide Phosphate + Adenosine 3,5-Bismonophosphate  (cytoplasm)
   Genes: Sult1a1

2. L-Cysteate:2-oxoglutarate aminotransferase (LCYSTAT), EC 2.6.1.1
   L-Cysteic Acid + 2-Oxoglutarate <=> L-Glutamate + 3-Sulfonatopyruvate  (cytoplasm)
   Genes: Got1

3. L-sulfolactate dehydrogenase (NAD+) (SLDx), EC 1.1.1.310
   Nicotinamide Adenine Dinucleotide + (S)-3-Sulfonatolactate <=> Proton + Nicotinamide Adenine Dinucleotide - Reduced + 3-Sulfonatopyruvate  (cytoplasm)
   Genes: Mdh1 or Mdh1b

4. Cysteine transaminase (CYSTA), EC 2.6.1.1, 2.6.1.3
   2-Oxoglutarate + L-Cysteine <=> L-Glutamate + 3-Mercaptopyruvate  (cytoplasm)
   Genes: Got1

5. 2-keto-4-methylthiobutyrate transamination (UNK3), EC 2.6.1.5, 2.6.1.57
   L-Glutamate + 2-Keto-4-Methylthiobutyrate <=> 2-Oxoglutarate + L-Methionine  (cytoplasm)

6. 3-sulfino-alanine transaminase (irreversible) (3SALATAi), EC 2.6.1.1
   Proton + 2-Oxoglutarate + 3-Sulfino-L-Alanine => L-Glutamate + 3-Sulfinopyruvate  (cytoplasm)
   Genes: Got1

7. 3-sulfinopyruvate hydrolase (spotaneous reaction) (3SPYRSP), EC 3.13.1
   Water + 3-Sulfinopyruvate => Proton + Pyruvate + Sulfite  (cytoplasm)

8. L-Cysteine L-homocysteine-lyase (deaminating) Cysteine metabolism EC:4.4.1.1 (r0193)
   Water + L-Cysteine <=> Ammonium + Proton + Pyruvate + Hydrosulfide  (cytoplasm)
   Genes: Cth

9. L-Serine hydro-lyase (adding homocysteine) Glycine, serine and threonine metabolism EC:4.2.1.22 (r0210)
   Proton + L-Serine + Hydrosulfide => Water + L-Cysteine  (cytoplasm)
   Genes: Cbs

10. 3-mercaptolactate:cysteine reductase (MCLACCYSR)
   Nicotinamide Adenine Dinucleotide + L-Cysteine + 3-Mercaptolactate => Proton + Nicotinamide Adenine Dinucleotide - Reduced + 3-Mercaptolactate-Cysteine Disulfide  (cytoplasm)

11. NADPH:CoA-glutathione oxidoreductase EC:1.8.1.9 (r0027), EC 1.8.1.10
   Nicotinamide Adenine Dinucleotide Phosphate + 2 L-Cysteine <=> Proton + Nicotinamide Adenine Dinucleotide Phosphate - Reduced + L-Cystine  (cytoplasm)
   Genes: Txnrd2 or Txnrd1

12. Sulfite oxidase (SULFOX), EC 1.8.2.1
   Water [cytoplasm] + Sulfite [cytoplasm] + 2 Ferricytochrome C [mitochondrion] => 2 Proton [cytoplasm] + Sulfate [cytoplasm] + 2 Ferrocytochrome C [mitochondrion]
   Genes: Suox

13. 3-Mercaptopyruvate:cyanide sulfurtransferase Cysteine metabolism EC:2.8.1.2 (r0595)
   Proton + Sulfite + 3-Mercaptopyruvate => Pyruvate + Thiosulfate  (cytoplasm)
   Genes: Mpst or Tst

14. 3-Mercaptopyruvate:Cyanide Sulfurtransferase (HMR_6515)
   Sulfite + 3-Mercaptopyruvate => Pyruvate + Thiosulfate  (cytoplasm)
   Genes: Mpst or Tst

15. Methionine adenosyltransferase (METAT), EC 2.5.1.6
   Water + Adenosine Triphosphate + L-Methionine => Orthophosphate + S-Adenosyl-L-Methionine + Diphosphate  (cytoplasm)
   Genes: Mat1a or (Mat2b and Mat2a)

16. Histamine N-Methyltransferase (HMR_3915)
   S-Adenosyl-L-Methionine + 5,6,7,8-Tetrahydrofolate => S-Adenosyl-L-Homocysteine + 5-Methyltetrahydrofolate  (cytoplasm)
   Genes: Hnmt

17. Methionine synthase (METS), EC 2.1.1.13
   5-Methyltetrahydrofolate + L-Homocysteine => Proton + L-Methionine + 5,6,7,8-Tetrahydrofolate  (cytoplasm)
   Genes: Mtr

18. N-Acyl-Aliphatic-L-Amino Acid Amidohydrolase (RE2640C), EC 3.5.1.14
   Water + N-Acetylmethionine <=> Acetate + L-Methionine  (cytoplasm)
   Genes: Acy1

19. L-Methionine oxidase (METOX), EC 1.4.3.2
   Water + Oxygen + L-Methionine => Hydrogen Peroxide + Ammonium + 2-Keto-4-Methylthiobutyrate  (cytoplasm)
   Genes: Il4i1b or Il4i1

20. Adenosylhomocysteinase (AHCi), EC 3.3.1.1
   Water + S-Adenosyl-L-Homocysteine <=> Adenosine + L-Homocysteine  (cytoplasm)
   Genes: Ahcy or Ahcyl1

21. Cystathionine beta synthase (CYSTS), EC 4.2.1.22
   L-Serine + L-Homocysteine => Water + L-Cystathionine  (cytoplasm)
   Genes: Cbs

22. Cystathionine g lyase (CYSTGL), EC 4.4.1.1
   Water + L-Cystathionine => Ammonium + 2-Oxobutanoate + L-Cysteine  (cytoplasm)
   Genes: Cth

23. S-Adenosyl-L-Methionine:Sarcosine N-Methyltransferase (HMR_4701)
   Proton + S-Adenosyl-L-Homocysteine + N,N-Dimethylglycine => S-Adenosyl-L-Methionine + Sarcosine  (cytoplasm)
   Genes: Sardh or Dmgdh

24. 3-Mercaptolactate:NAD+ oxidoreductase irreversible (MCLORi), EC 1.1.1.27
   Proton + Nicotinamide Adenine Dinucleotide - Reduced + 3-Mercaptopyruvate <=> Nicotinamide Adenine Dinucleotide + 3-Mercaptolactate  (cytoplasm)
   Genes: Ldhal6b or (Ldhb and Ldha) or Uevld or Ldhc or Ldhb or Ldha

25. 3-mercaptopyruvate sulfurtransferase (MCPST), EC 2.8.1.2
   Hydrogen Cyanide + 3-Mercaptopyruvate => Proton + Pyruvate + Thiocyanate  (cytoplasm)
   Genes: Mpst

26. 3-sulfino-alanine transaminase (irreversible), mitochondrial (3SALATAim), EC 2.6.1.1
   Proton + 2-Oxoglutarate + 3-Sulfino-L-Alanine => L-Glutamate + 3-Sulfinopyruvate  (mitochondrion)
   Genes: Got2

27. 3-sulfinopyruvate hydrolase (spotaneous reaction), mitochondrial (3SPYRSPm), EC 3.13.1
   Water + 3-Sulfinopyruvate => Proton + Pyruvate + Sulfite  (mitochondrion)

28. Sulfite:oxygen oxidoreductase Sulfur metabolism EC:1.8.3.1 (r0142)
   Oxygen + Water + Sulfite => Hydrogen Peroxide + Sulfate  (mitochondrion)
   Genes: Suox

29. L-sulfolactate transport (cytosol to extracellular) (SLDt)
   (S)-3-Sulfonatolactate [cytoplasm] => (S)-3-Sulfonatolactate [extracellular]

30. Putrescine:oxygen oxidoreductase (deaminating) Urea cycle and metabolism of amino groups EC:1.4.3.6 (r0281), EC 1.4.3.10, 1.4.3.22
   Water + Oxygen + Putrescine => Ammonium + Hydrogen Peroxide + 4-Aminobutanal  (extracellular)
   Genes: Aoc1

31. Amino-Acid N-Acetyltransferase (RE2030M), EC 2.3.1.1
   Acetyl Coenzyme A + L-Methionine <=> Proton + Coenzyme A + N-Acetylmethionine  (mitochondrion)
   Genes: Nags

32. Amino-Acid N-Acetyltransferase (RE2223M)
   Acetyl Coenzyme A + L-Cysteine <=> Proton + Coenzyme A + N-Acetyl-L-Cysteine  (mitochondrion)
   Genes: Nags

33. L-serine deaminase (SERD_L), EC 4.3.1.15, 4.3.1.17, 4.3.1.19
   L-Serine => Ammonium + Pyruvate  (cytoplasm)
   Genes: Sds